One subsystem of AGORA2 Escherichia coli KTE67, a genome-scale metabolic model of Escherichia coli KTE67, version 2.01: 13 reactions and 14 genes.

- N6-(1,2-Dicarboxyethyl)-AMP ⇌ AMP + Fumarate in the cytosol. adenylsuccinate lyase (EC 4.3.2.2), encoded by (WP_000423742.1 or A1U7_RS13085) or (A1U7_RS13085 or WP_000423742.1). Rhea 16856; KEGG R01083; MetaNetX MNXR95493.
- (S)-2-[5-Amino-1-(5-phospho-D-ribosyl)imidazole-4-carboxamido]succinate ⇌ 5-Amino-1-(5-Phospho-D-ribosyl)imidazole-4-carboxamide + Fumarate in the cytosol. adenylosuccinate lyase (EC 4.3.2.2), encoded by (A1U7_RS13085 or WP_000423742.1) or (WP_000423742.1 or A1U7_RS13085). MetaNetX MNXR95494.
- 10-Formyltetrahydrofolate + 5-Amino-1-(5-Phospho-D-ribosyl)imidazole-4-carboxamide ⇌ 5-Formamido-1-(5-phospho-D-ribosyl)imidazole-4-carboxamide + 5,6,7,8-Tetrahydrofolate in the cytosol. Phosphoribosylaminoimidazolecarboxamide Formyltransferase (EC 2.1.2.3), encoded by 1182674.3.439_12.peg. Rhea 22195; KEGG R04560; MetaNetX MNXR95639.
- H2O + IMP ⇌ 5-Formamido-1-(5-phospho-D-ribosyl)imidazole-4-carboxamide in the cytosol. IMP Cyclohydrolase (EC 2.1.2.3, 3.5.4.10), encoded by 1182674.3.439_12.peg. Rhea 18448; KEGG R01127; MetaNetX MNXR100783.
- L-glutamine + H2O + 5-Phospho-alpha-D-ribose 1-diphosphate → L-glutamate + Diphosphate + 5-Phospho-beta-D-ribosylamine in the cytosol. Glutamine Phosphoribosyldiphosphate Amidotransferase (EC 2.4.2.14), encoded by 1182674.3.3284.peg. Rhea 14908; KEGG R01072; MetaNetX MNXR100287.
- ATP + Glycine + 5-Phospho-beta-D-ribosylamine → ADP + N1-(5-Phospho-D-ribosyl)glycinamide + H+ + phosphate in the cytosol. phosphoribosylglycinamide synthetase (EC 6.3.4.13), encoded by 1182674.3.438.peg. MetaNetX MNXR69784.
- 10-Formyltetrahydrofolate + N1-(5-Phospho-D-ribosyl)glycinamide → N2-Formyl-N1-(5-phospho-D-ribosyl)glycinamide + H+ + 5,6,7,8-Tetrahydrofolate in the cytosol. phosphoribosylglycinamide formyltransferase, irreversible (EC 2.1.2.2), encoded by 1182674.3.3485_3.peg. MetaNetX MNXR2551.
- ATP + N2-Formyl-N1-(5-phospho-D-ribosyl)glycinamide + L-glutamine + H2O → ADP + 2-(Formamido)-N1-(5-phospho-D-ribosyl)acetamidine + L-glutamate + H+ + phosphate in the cytosol. Phosphoribosylformylglycinamidine Synthase (EC 6.3.5.3), encoded by 1182674.3.3542_5_6.peg or 1182674.3.3542_5_6.peg. MetaNetX MNXR103165.
- ATP + 2-(Formamido)-N1-(5-phospho-D-ribosyl)acetamidine → ADP + 5-amino-1-(5-phospho-D-ribosyl)imidazole + 2 H+ + phosphate in the cytosol. phosphoribosylaminoimidazole synthase (EC 6.3.3.1), encoded by 1182674.3.3484_8.peg. MetaNetX MNXR103157.
- 5-amino-1-(5-phospho-D-ribosyl)imidazole + ATP + Bicarbonate → 5-amino-1-(5-phospho-D-ribosyl)imidazole-4-carboxylate + ADP + H+ + phosphate in the cytosol. Phosphoribosylaminoimidazole carboxylase (EC 4.1.1.21), encoded by 1182674.3.1423_9.peg or 1182674.3.1424_22.peg. MetaNetX MNXR79878.
- 5-amino-1-(5-phospho-D-ribosyl)imidazole-4-carboxylate + L-aspartate + ATP → (S)-2-[5-Amino-1-(5-phospho-D-ribosyl)imidazole-4-carboxamido]succinate + ADP + H+ + phosphate in the cytosol. phosphoribosylaminoimidazolesuccinocarboxamide synthase (EC 6.3.2.6), encoded by 1182674.3.3472_10.peg. MetaNetX MNXR103158.
- ATP + Formate + N1-(5-Phospho-D-ribosyl)glycinamide → ADP + N2-Formyl-N1-(5-phospho-D-ribosyl)glycinamide + H+ + phosphate in the cytosol. GAR transformylase-T (EC 2.1.2.-), encoded by WP_000173466.1 or A1U7_RS09740. MetaNetX MNXR2552.
- ATP + Inosine → ADP + H+ + IMP in the cytosol. Insosine Kinase (EC 2.7.1.73), encoded by A1U7_RS16130. Rhea 21143; KEGG R01131; MetaNetX MNXR100845.

Genes: WP_000423742.1, A1U7_RS13085, 1182674.3.439_12.peg, 1182674.3.1423_9.peg, 1182674.3.1424_22.peg, 1182674.3.3485_3.peg, WP_000173466.1, A1U7_RS09740, 1182674.3.3284.peg, A1U7_RS16130, 1182674.3.438.peg, 1182674.3.3484_8.peg, 1182674.3.3472_10.peg, 1182674.3.3542_5_6.peg

Subsystem: Purine synthesis